unknown_taxon_SEED_model (freiburgermsu/CommScores): Ascorbate and aldarate metabolism
Organism: an organism or community that the file does not name
4 reactions and 6 genes.
The model file names no subsystems; reactions are grouped by the subsystem or pathway that their identifiers have in BiGG, VMH, KEGG or MetaCyc, so a group may be only a fragment of its pathway.

1. galactarate hydro lyase 5 dehydro 4 deoxy D glucarate forming (rxn03887_c0), EC 4.2.1.42
   D-Mucic acid => H2O + 5-Dehydro-4-deoxy-D-glucarate  (cytosol)
   Genes: PH_S13_assembly.RAST.CDS.3755 or PH_S13_assembly.RAST.CDS.3755_mRNA

2. 5-Dehydro-4-deoxy-D-glucarate hydro-lyase (decarboxylating) (rxn01634_c0), EC 4.2.1.41
   H+ + 5-Dehydro-4-deoxy-D-glucarate => H2O + CO2 + 2,5-Dioxopentanoate  (cytosol)
   Genes: PH_S13_assembly.RAST.CDS.3752 or PH_S13_assembly.RAST.CDS.3752_mRNA

3. D-glucarate hydro-lyase (rxn07845_c0), EC 4.2.1.40
   D-Glucarate => H2O + 2-Dehydro-3-deoxy-D-glucarate  (cytosol)
   Genes: PH_S13_assembly.RAST.CDS.1109 or PH_S13_assembly.RAST.CDS.1109_mRNA

4. D-Glucarate hydro-lyase (rxn01989_c0), EC 4.2.1.40
   D-Glucarate => H2O + 5-Dehydro-4-deoxy-D-glucarate  (cytosol)
   Genes: PH_S13_assembly.RAST.CDS.1109 or PH_S13_assembly.RAST.CDS.1109_mRNA